A KEGG organism pathway
Organism: Gordonia polyisoprenivorans (Prokaryotes > Bacteria > Actinomycetota > Gordonia)
Projected from a reference pathway through KEGG orthologs, so not all of it need apply to this organism.

## Reaction sequence 1
1. Pyruvate => (S)-2-Acetolactate. (S)-2-Acetolactate + CO2 <=> 2 Pyruvate (R00226, EC 2.2.1.6). Catalysed by acetolactate synthase I/II/III large subunit: GPOL_c23310, ilvB (GPOL_c30150), ilvI (GPOL_c33300), GPOL_c44570; acetolactate synthase I/III small subunit: ilvH (GPOL_c30140).
2. (S)-2-Acetolactate <=> 3-Hydroxy-3-methyl-2-oxobutanoic acid (R05071, EC 1.1.1.86). Catalysed by ketol-acid reductoisomerase: ilvC (GPOL_c30130).
3. 3-Hydroxy-3-methyl-2-oxobutanoic acid => (R)-2,3-Dihydroxy-3-methylbutanoate. (R)-2,3-Dihydroxy-3-methylbutanoate + NADP+ <=> 3-Hydroxy-3-methyl-2-oxobutanoic acid + NADPH + H+ (R04440, EC 1.1.1.86). Catalysed by ketol-acid reductoisomerase: ilvC.
- Alternative to steps 2-3: (S)-2-Acetolactate => (R)-2,3-Dihydroxy-3-methylbutanoate. (R)-2,3-Dihydroxy-3-methylbutanoate + NADP+ <=> (S)-2-Acetolactate + NADPH + H+ (R04439, EC 1.1.1.86). Catalysed by ketol-acid reductoisomerase: ilvC.
4. (R)-2,3-Dihydroxy-3-methylbutanoate => 3-Methyl-2-oxobutanoic acid. (R)-2,3-Dihydroxy-3-methylbutanoate <=> 3-Methyl-2-oxobutanoic acid + H2O (R04441, EC 4.2.1.9). Catalysed by dihydroxy-acid dehydratase: ilvD1 (GPOL_c24850), ilvD2 (GPOL_c30170).
5. 3-Methyl-2-oxobutanoic acid <=> L-Valine. L-Valine + 2-Oxoglutarate <=> 3-Methyl-2-oxobutanoic acid + L-Glutamate (R01214, EC 2.6.1.42). Catalysed by branched-chain amino acid aminotransferase: ilvE (GPOL_c28300).
6. New starting compound: 2-Oxobutanoate => (S)-2-Aceto-2-hydroxybutanoate. Pyruvate + 2-Oxobutanoate <=> (S)-2-Aceto-2-hydroxybutanoate + CO2 (R08648, EC 2.2.1.6). Catalysed by acetolactate synthase I/II/III large subunit: GPOL_c23310, ilvB, ilvI, GPOL_c44570; acetolactate synthase I/III small subunit: ilvH.
7. (S)-2-Aceto-2-hydroxybutanoate <=> (R)-3-Hydroxy-3-methyl-2-oxopentanoate (R05069, EC 1.1.1.86). Catalysed by ketol-acid reductoisomerase: ilvC.
8. (R)-3-Hydroxy-3-methyl-2-oxopentanoate => (R)-2,3-Dihydroxy-3-methylpentanoate. (R)-2,3-Dihydroxy-3-methylpentanoate + NADP+ <=> (R)-3-Hydroxy-3-methyl-2-oxopentanoate + NADPH + H+ (R05068, EC 1.1.1.86). Catalysed by ketol-acid reductoisomerase: ilvC.
9. (R)-2,3-Dihydroxy-3-methylpentanoate => (S)-3-Methyl-2-oxopentanoic acid. (R)-2,3-Dihydroxy-3-methylpentanoate <=> (S)-3-Methyl-2-oxopentanoic acid + H2O (R05070, EC 4.2.1.9). Catalysed by dihydroxy-acid dehydratase: ilvD1, ilvD2.
10. (S)-3-Methyl-2-oxopentanoic acid <=> L-Isoleucine. L-Isoleucine + 2-Oxoglutarate <=> (S)-3-Methyl-2-oxopentanoic acid + L-Glutamate (R02199, EC 2.6.1.42). Catalysed by branched-chain amino acid aminotransferase: ilvE.

## Reaction sequence 2
1. L-Aspartate => 4-Phospho-L-aspartate. ATP + L-Aspartate <=> ADP + 4-Phospho-L-aspartate (R00480, EC 2.7.2.4). Catalysed by aspartate kinase: ask (GPOL_c06800).
2. 4-Phospho-L-aspartate => L-Aspartate 4-semialdehyde. L-Aspartate 4-semialdehyde + Orthophosphate + NADP+ <=> 4-Phospho-L-aspartate + NADPH + H+ (R02291, EC 1.2.1.11). Catalysed by aspartate-semialdehyde dehydrogenase: asd (GPOL_c06810).
3. L-Aspartate 4-semialdehyde => (2S,4S)-4-Hydroxy-2,3,4,5-tetrahydrodipicolinate. L-Aspartate 4-semialdehyde + Pyruvate <=> (2S,4S)-4-Hydroxy-2,3,4,5-tetrahydrodipicolinate + H2O (R10147, EC 4.3.3.7). Catalysed by 4-hydroxy-tetrahydrodipicolinate synthase: dapA (GPOL_c20840).
4. (2S,4S)-4-Hydroxy-2,3,4,5-tetrahydrodipicolinate => 2,3,4,5-Tetrahydrodipicolinate. 2,3,4,5-Tetrahydrodipicolinate + NAD+ + H2O <=> (2S,4S)-4-Hydroxy-2,3,4,5-tetrahydrodipicolinate + NADH + H+ (R04198, EC 1.17.1.8). Catalysed by 4-hydroxy-tetrahydrodipicolinate reductase: dapB (GPOL_c20650), GPOL_c46170. Alternatively: 2,3,4,5-Tetrahydrodipicolinate + NADP+ + H2O <=> (2S,4S)-4-Hydroxy-2,3,4,5-tetrahydrodipicolinate + NADPH + H+ (R04199, EC 1.17.1.8). Catalysed by 4-hydroxy-tetrahydrodipicolinate reductase: dapB, GPOL_c46170.
5. 2,3,4,5-Tetrahydrodipicolinate => N-Succinyl-2-L-amino-6-oxoheptanedioate. Succinyl-CoA + 2,3,4,5-Tetrahydrodipicolinate + H2O <=> CoA + N-Succinyl-2-L-amino-6-oxoheptanedioate (R04365, EC 2.3.1.117). Catalysed by 2,3,4,5-tetrahydropyridine-2,6-dicarboxylate N-succinyltransferase: GPOL_c31140.
6. N-Succinyl-2-L-amino-6-oxoheptanedioate => N-Succinyl-LL-2,6-diaminoheptanedioate. N-Succinyl-LL-2,6-diaminoheptanedioate + 2-Oxoglutarate <=> N-Succinyl-2-L-amino-6-oxoheptanedioate + L-Glutamate (R04475, EC 2.6.1.17). Catalysed by acetylornithine/N-succinyldiaminopimelate aminotransferase: argD (GPOL_c26090); N-succinyldiaminopimelate aminotransferase: GPOL_c39900.
7. N-Succinyl-LL-2,6-diaminoheptanedioate => LL-2,6-Diaminoheptanedioate. N-Succinyl-LL-2,6-diaminoheptanedioate + H2O <=> Succinate + LL-2,6-Diaminoheptanedioate (R02734, EC 3.5.1.18). Catalysed by succinyl-diaminopimelate desuccinylase: dapE (GPOL_c31110).
8. LL-2,6-Diaminoheptanedioate <=> meso-2,6-Diaminoheptanedioate (R02735, EC 5.1.1.7). Catalysed by diaminopimelate epimerase: dapF (GPOL_c21100).
9. meso-2,6-Diaminoheptanedioate => L-Lysine. meso-2,6-Diaminoheptanedioate <=> L-Lysine + CO2 (R00451, EC 4.1.1.20). Catalysed by diaminopimelate decarboxylase: lysA (GPOL_c17890).

## Reaction sequence 3 (genes listed for only part of it)
1. L-Aspartate => 4-Phospho-L-aspartate. Reaction R00480 (ask), as in step 1 of reaction sequence 2.
2. 4-Phospho-L-aspartate => L-Aspartate 4-semialdehyde. Reaction R02291 (asd), as in step 2 of reaction sequence 2.
3. L-Aspartate 4-semialdehyde => L-Homoserine. L-Homoserine + NAD+ <=> L-Aspartate 4-semialdehyde + NADH + H+ (R01773, EC 1.1.1.3). Catalysed by homoserine dehydrogenase: hom (GPOL_c17900). Alternatively: L-Homoserine + NADP+ <=> L-Aspartate 4-semialdehyde + NADPH + H+ (R01775, EC 1.1.1.3). Catalysed by homoserine dehydrogenase: hom.
4. L-Homoserine => O-Succinyl-L-homoserine. Succinyl-CoA + L-Homoserine <=> CoA + O-Succinyl-L-homoserine (R01777, EC 2.3.1.46). Catalysed by homoserine O-acetyltransferase/O-succinyltransferase: metX (GPOL_c16410).
5. O-Succinyl-L-homoserine => L-Cystathionine. O-Succinyl-L-homoserine + L-Cysteine <=> L-Cystathionine + Succinate (R03260, EC 2.5.1.48). Catalysed by cystathionine gamma-synthase: metB (GPOL_c15000).
6. From the product of step 3: L-Homoserine => O-Phospho-L-homoserine. ATP + L-Homoserine <=> ADP + O-Phospho-L-homoserine (R01771, EC 2.7.1.39). Catalysed by homoserine kinase: thrB (GPOL_c17920).
7. O-Phospho-L-homoserine => L-Cystathionine. Reaction R13363. No gene is listed for this step.
8. L-Cystathionine => L-Homocysteine. L-Cystathionine + H2O <=> L-Homocysteine + Ammonia + Pyruvate (R01286, EC 4.4.1.13). Catalysed by cysteine-S-conjugate beta-lyase: GPOL_c49650.
9. L-Homocysteine => L-Methionine. 5-Methyltetrahydrofolate + L-Homocysteine <=> Tetrahydrofolate + L-Methionine (R00946, EC 2.1.1.13). Catalysed by 5-methyltetrahydrofolate--homocysteine methyltransferase: metH (GPOL_c23820). Alternatively: 5-Methyltetrahydropteroyltri-L-glutamate + L-Homocysteine <=> Tetrahydropteroyltri-L-glutamate + L-Methionine (R04405, EC 2.1.1.14). Catalysed by 5-methyltetrahydropteroyltriglutamate--homocysteine methyltransferase: GPOL_c17160, metE (GPOL_c17170).

## Reaction sequence 4
1. 5-Phospho-alpha-D-ribose 1-diphosphate => 1-(5-Phospho-D-ribosyl)-ATP. 1-(5-Phospho-D-ribosyl)-ATP + Diphosphate <=> ATP + 5-Phospho-alpha-D-ribose 1-diphosphate (R01071, EC 2.4.2.17). Catalysed by ATP phosphoribosyltransferase: hisG (GPOL_c23870).
2. 1-(5-Phospho-D-ribosyl)-ATP => Phosphoribosyl-AMP. 1-(5-Phospho-D-ribosyl)-ATP + H2O <=> Phosphoribosyl-AMP + Diphosphate (R04035, EC 3.6.1.31). Catalysed by phosphoribosyl-ATP pyrophosphohydrolase: hisE (GPOL_c23860).
3. Phosphoribosyl-AMP => 5-(5-Phospho-D-ribosylaminoformimino)-1-(5-phosphoribosyl)-imidazole-4-carboxamide. Phosphoribosyl-AMP + H2O <=> 5-(5-Phospho-D-ribosylaminoformimino)-1-(5-phosphoribosyl)-imidazole-4-carboxamide (R04037, EC 3.5.4.19). Catalysed by phosphoribosyl-AMP cyclohydrolase: hisI (GPOL_c27100).
4. 5-(5-Phospho-D-ribosylaminoformimino)-1-(5-phosphoribosyl)-imidazole-4-carboxamide <=> N-(5'-Phospho-D-1'-ribulosylformimino)-5-amino-1-(5''-phospho-D-ribosyl)-4-imidazolecarboxamide (R04640, EC 5.3.1.16). Catalysed by phosphoribosyl isomerase A: hisA (GPOL_c27130).
5. N-(5'-Phospho-D-1'-ribulosylformimino)-5-amino-1-(5''-phospho-D-ribosyl)-4-imidazolecarboxamide => D-erythro-1-(Imidazol-4-yl)glycerol 3-phosphate. N-(5'-Phospho-D-1'-ribulosylformimino)-5-amino-1-(5''-phospho-D-ribosyl)-4-imidazolecarboxamide + L-Glutamine <=> D-erythro-1-(Imidazol-4-yl)glycerol 3-phosphate + 1-(5'-Phosphoribosyl)-5-amino-4-imidazolecarboxamide + L-Glutamate (R04558, EC 4.3.2.10). Catalysed by imidazole glycerol-phosphate synthase subunit HisF: hisF (GPOL_c27110); imidazole glycerol-phosphate synthase subunit HisH: hisH (GPOL_c27150).
6. D-erythro-1-(Imidazol-4-yl)glycerol 3-phosphate => 3-(Imidazol-4-yl)-2-oxopropyl phosphate. D-erythro-1-(Imidazol-4-yl)glycerol 3-phosphate <=> 3-(Imidazol-4-yl)-2-oxopropyl phosphate + H2O (R03457, EC 4.2.1.19). Catalysed by imidazoleglycerol-phosphate dehydratase: hisB (GPOL_c27160).
7. 3-(Imidazol-4-yl)-2-oxopropyl phosphate => L-Histidinol phosphate. L-Histidinol phosphate + 2-Oxoglutarate <=> 3-(Imidazol-4-yl)-2-oxopropyl phosphate + L-Glutamate (R03243, EC 2.6.1.9). Catalysed by histidinol-phosphate aminotransferase: GPOL_c23280, hisC1 (GPOL_c27170), hisC2 (GPOL_c28570), GPOL_c44600, GPOL_c47740.
8. L-Histidinol phosphate => L-Histidinol. L-Histidinol phosphate + H2O <=> L-Histidinol + Orthophosphate (R03013, EC 3.1.3.15). Catalysed by histidinol-phosphatase: GPOL_c33090.
9. L-Histidinol => L-Histidinal. L-Histidinol + NAD+ <=> L-Histidinal + NADH + H+ (R03012, EC 1.1.1.23). Catalysed by histidinol dehydrogenase: hisD (GPOL_c27180).
10. L-Histidinal => L-Histidine. L-Histidinal + H2O + NAD+ <=> L-Histidine + NADH + H+ (R01163, EC 1.1.1.23). Catalysed by histidinol dehydrogenase: hisD.

## Reaction sequence 5
1. Phosphoenolpyruvate + D-Erythrose 4-phosphate => 2-Dehydro-3-deoxy-D-arabino-heptonate 7-phosphate. Phosphoenolpyruvate + D-Erythrose 4-phosphate + H2O <=> 2-Dehydro-3-deoxy-D-arabino-heptonate 7-phosphate + Orthophosphate (R01826, EC 2.5.1.54). Catalysed by 3-deoxy-7-phosphoheptulonate synthase: aroH1 (GPOL_c15280), aroH2 (GPOL_c27950).
2. 2-Dehydro-3-deoxy-D-arabino-heptonate 7-phosphate => 3-Dehydroquinate. 2-Dehydro-3-deoxy-D-arabino-heptonate 7-phosphate <=> 3-Dehydroquinate + Orthophosphate (R03083, EC 4.2.3.4). Catalysed by 3-dehydroquinate synthase: aroB (GPOL_c22360).
3. 3-Dehydroquinate => 3-Dehydroshikimate. 3-Dehydroquinate <=> 3-Dehydroshikimate + H2O (R03084, EC 4.2.1.10). Catalysed by 3-dehydroquinate dehydratase II: aroQ (GPOL_c04310).
4. 3-Dehydroshikimate => Shikimate. Shikimate + NADP+ <=> 3-Dehydroshikimate + NADPH + H+ (R02413, EC 1.1.1.25). Catalysed by shikimate dehydrogenase: GPOL_174p00590.
5. Shikimate => Shikimate 3-phosphate. ATP + Shikimate <=> ADP + Shikimate 3-phosphate (R02412, EC 2.7.1.71). Catalysed by shikimate kinase: aroK (GPOL_c22350).
6. Shikimate 3-phosphate => 5-O-(1-Carboxyvinyl)-3-phosphoshikimate. Phosphoenolpyruvate + Shikimate 3-phosphate <=> Orthophosphate + 5-O-(1-Carboxyvinyl)-3-phosphoshikimate (R03460, EC 2.5.1.19). Catalysed by 3-phosphoshikimate 1-carboxyvinyltransferase: aroA (GPOL_c34520).
7. 5-O-(1-Carboxyvinyl)-3-phosphoshikimate => Chorismate. 5-O-(1-Carboxyvinyl)-3-phosphoshikimate <=> Chorismate + Orthophosphate (R01714, EC 4.2.3.5). Catalysed by chorismate synthase: aroC (GPOL_c22340).

## Reaction sequence 6
1. Glycerone phosphate <=> D-Glyceraldehyde 3-phosphate. D-Glyceraldehyde 3-phosphate <=> Glycerone phosphate (R01015, EC 5.3.1.1). Catalysed by triosephosphate isomerase (TIM): tpiA (GPOL_c22760).
2. D-Glyceraldehyde 3-phosphate <=> 3-Phospho-D-glyceroyl phosphate. D-Glyceraldehyde 3-phosphate + Orthophosphate + NAD+ <=> 3-Phospho-D-glyceroyl phosphate + NADH + H+ (R01061, EC 1.2.1.12). Catalysed by glyceraldehyde 3-phosphate dehydrogenase (phosphorylating): gapA (GPOL_c22740).
3. 3-Phospho-D-glyceroyl phosphate <=> 3-Phospho-D-glycerate. ATP + 3-Phospho-D-glycerate <=> ADP + 3-Phospho-D-glyceroyl phosphate (R01512, EC 2.7.2.3). Catalysed by phosphoglycerate kinase: pgk (GPOL_c22750).
4. 3-Phospho-D-glycerate <=> 2-Phospho-D-glycerate. 2-Phospho-D-glycerate <=> 3-Phospho-D-glycerate (R01518, EC 5.4.2.11). Catalysed by 2,3-bisphosphoglycerate-dependent phosphoglycerate mutase: gpmA (GPOL_c10270).
5. 2-Phospho-D-glycerate <=> Phosphoenolpyruvate. 2-Phospho-D-glycerate <=> Phosphoenolpyruvate + H2O (R00658, EC 4.2.1.11). Catalysed by enolase 1/2/3: eno (GPOL_c14260).
6. Phosphoenolpyruvate => Pyruvate. ATP + Pyruvate <=> ADP + Phosphoenolpyruvate (R00200, EC 2.7.1.40). Catalysed by pyruvate kinase: pyk (GPOL_c27000).

## Reaction sequence 7
1. L-Glutamate => N-Acetyl-L-glutamate. Acetyl-CoA + L-Glutamate <=> CoA + N-Acetyl-L-glutamate (R00259, EC 2.3.1.1). Catalysed by amino-acid N-acetyltransferase: GPOL_c20930; glutamate N-acetyltransferase / amino-acid N-acetyltransferase: argJ (GPOL_c26110); N-acetylglutamate synthase: GPOL_c08110.
2. N-Acetyl-L-glutamate => N-Acetyl-L-glutamate 5-phosphate. ATP + N-Acetyl-L-glutamate <=> ADP + N-Acetyl-L-glutamate 5-phosphate (R02649, EC 2.7.2.8). Catalysed by acetylglutamate kinase: argB (GPOL_c26100).
3. N-Acetyl-L-glutamate 5-phosphate => N-Acetyl-L-glutamate 5-semialdehyde. N-Acetyl-L-glutamate 5-semialdehyde + Orthophosphate + NADP+ <=> N-Acetyl-L-glutamate 5-phosphate + NADPH + H+ (R03443, EC 1.2.1.38). Catalysed by N-acetyl-gamma-glutamyl-phosphate reductase: argC (GPOL_c26120).
4. N-Acetyl-L-glutamate 5-semialdehyde => N-Acetylornithine. N-Acetylornithine + 2-Oxoglutarate <=> N-Acetyl-L-glutamate 5-semialdehyde + L-Glutamate (R02283, EC 2.6.1.11). Catalysed by acetylornithine/N-succinyldiaminopimelate aminotransferase: argD.
5. N-Acetylornithine => L-Ornithine. N-Acetylornithine + L-Glutamate <=> L-Ornithine + N-Acetyl-L-glutamate (R02282, EC 2.3.1.35). Catalysed by glutamate N-acetyltransferase / amino-acid N-acetyltransferase: argJ.

## Reaction sequence 8
1. D-Fructose 6-phosphate + D-Glyceraldehyde 3-phosphate <=> D-Erythrose 4-phosphate + D-Xylulose 5-phosphate (R01067, EC 2.2.1.1). Catalysed by transketolase: tkt (GPOL_c22850).
2. D-Erythrose 4-phosphate + D-Fructose 6-phosphate <=> Sedoheptulose 7-phosphate + D-Glyceraldehyde 3-phosphate. Sedoheptulose 7-phosphate + D-Glyceraldehyde 3-phosphate <=> D-Erythrose 4-phosphate + D-Fructose 6-phosphate (R08575, EC 2.2.1.2). Catalysed by transaldolase: tal (GPOL_c22840).
3. Sedoheptulose 7-phosphate + D-Glyceraldehyde 3-phosphate <=> D-Ribose 5-phosphate + D-Xylulose 5-phosphate (R01641, EC 2.2.1.1). Catalysed by transketolase: tkt.
4. D-Xylulose 5-phosphate <=> D-Ribulose 5-phosphate. D-Ribulose 5-phosphate <=> D-Xylulose 5-phosphate (R01529, EC 5.1.3.1). Catalysed by ribulose-phosphate 3-epimerase: rpe (GPOL_c22620).
5. D-Ribulose 5-phosphate <=> D-Ribose 5-phosphate. D-Ribose 5-phosphate <=> D-Ribulose 5-phosphate (R01056, EC 5.3.1.6). Catalysed by ribose 5-phosphate isomerase B: GPOL_c10040, rpiB (GPOL_c19350).

## Reaction sequence 9
1. 3-Phospho-D-glycerate <=> 3-Phosphonooxypyruvate. 3-Phospho-D-glycerate + NAD+ <=> 3-Phosphonooxypyruvate + NADH + H+ (R01513, EC 1.1.1.95). Catalysed by D-3-phosphoglycerate dehydrogenase / 2-oxoglutarate reductase: GPOL_174p00020, serA1 (GPOL_c30060), serA2 (GPOL_c33920).
2. 3-Phosphonooxypyruvate <=> O-Phospho-L-serine. O-Phospho-L-serine + 2-Oxoglutarate <=> 3-Phosphonooxypyruvate + L-Glutamate (R04173, EC 2.6.1.52). Catalysed by phosphoserine aminotransferase: serC (GPOL_c39420).
3. O-Phospho-L-serine => L-Serine. O-Phospho-L-serine + H2O <=> L-Serine + Orthophosphate (R00582, EC 3.1.3.3). Catalysed by phosphoserine phosphatase: GPOL_c30740.

## Reaction sequence 10
1. Oxaloacetate + Acetyl-CoA => Citrate. Citrate + CoA <=> Acetyl-CoA + H2O + Oxaloacetate (R00351, EC 2.3.3.1, 2.3.3.5). Catalysed by citrate synthase: GPOL_c04680, GPOL_c04690, prpC (GPOL_c17040), gltA (GPOL_c39230), citA (GPOL_c39340).
2. Citrate => Isocitrate. Citrate <=> cis-Aconitate + H2O (R01325, EC 4.2.1.3). Catalysed by aconitate hydratase: acn (GPOL_c23340). Then: Isocitrate <=> cis-Aconitate + H2O (R01900, EC 4.2.1.3). Catalysed by aconitate hydratase: acn. Alternatively: Citrate <=> Isocitrate (R01324, EC 4.2.1.3). Catalysed by aconitate hydratase: acn.
3. Isocitrate => 2-Oxoglutarate. Isocitrate + NADP+ <=> Oxalosuccinate + NADPH + H+ (R01899, EC 1.1.1.42). Catalysed by isocitrate dehydrogenase: icd (GPOL_c24630). Then: Oxalosuccinate <=> 2-Oxoglutarate + CO2 (R00268, EC 1.1.1.42). Catalysed by isocitrate dehydrogenase: icd. Alternatively: Isocitrate + NADP+ <=> 2-Oxoglutarate + CO2 + NADPH + H+ (R00267, EC 1.1.1.42). Catalysed by isocitrate dehydrogenase: icd.

## Reaction sequence 11
1. L-Glutamate => L-Glutamyl 5-phosphate. ATP + L-Glutamate <=> ADP + L-Glutamyl 5-phosphate (R00239, EC 2.7.2.11). Catalysed by glutamate 5-kinase: proB (GPOL_c19630).
2. L-Glutamyl 5-phosphate => L-Glutamate 5-semialdehyde. L-Glutamate 5-semialdehyde + Orthophosphate + NADP+ <=> L-Glutamyl 5-phosphate + NADPH + H+ (R03313, EC 1.2.1.41). Catalysed by glutamate-5-semialdehyde dehydrogenase: proA (GPOL_c29730).
3. L-Glutamate 5-semialdehyde => (S)-1-Pyrroline-5-carboxylate. L-Glutamate 5-semialdehyde <=> (S)-1-Pyrroline-5-carboxylate + H2O (R03314). Non-enzymatic.
4. (S)-1-Pyrroline-5-carboxylate => L-Proline. L-Proline + NADP+ <=> (S)-1-Pyrroline-5-carboxylate + NADPH + H+ (R01251, EC 1.5.1.2). Catalysed by pyrroline-5-carboxylate reductase: proC (GPOL_c10360).

## Reaction sequence 12
1. Carbamoyl phosphate + L-Ornithine => L-Citrulline. Carbamoyl phosphate + L-Ornithine <=> Orthophosphate + L-Citrulline (R01398, EC 2.1.3.3). Catalysed by ornithine carbamoyltransferase: argF (GPOL_c26080).
2. L-Citrulline + L-Aspartate => N-(L-Arginino)succinate. ATP + L-Citrulline + L-Aspartate <=> AMP + Diphosphate + N-(L-Arginino)succinate (R01954, EC 6.3.4.5). Catalysed by argininosuccinate synthase: argG (GPOL_c26060).
3. N-(L-Arginino)succinate => L-Arginine + Fumarate. N-(L-Arginino)succinate <=> Fumarate + L-Arginine (R01086, EC 4.3.2.1). Catalysed by argininosuccinate lyase: argH (GPOL_c26050).

## Reaction sequence 13
1. Chorismate => Anthranilate. Chorismate + Ammonia <=> Anthranilate + Pyruvate + H2O (R00985, EC 4.1.3.27). Catalysed by anthranilate synthase component I: trpE (GPOL_c27080). Alternatively: Chorismate + L-Glutamine <=> Anthranilate + Pyruvate + L-Glutamate (R00986, EC 4.1.3.27). Catalysed by anthranilate synthase component I: trpE.
2. Anthranilate => N-(5-Phospho-D-ribosyl)anthranilate. N-(5-Phospho-D-ribosyl)anthranilate + Diphosphate <=> Anthranilate + 5-Phospho-alpha-D-ribose 1-diphosphate (R01073, EC 2.4.2.18). Catalysed by anthranilate phosphoribosyltransferase: trpD (GPOL_c28110).
3. N-(5-Phospho-D-ribosyl)anthranilate <=> 1-(2-Carboxyphenylamino)-1-deoxy-D-ribulose 5-phosphate (R03509, EC 5.3.1.24). Catalysed by phosphoribosyl isomerase A: hisA.
4. 1-(2-Carboxyphenylamino)-1-deoxy-D-ribulose 5-phosphate => Indoleglycerol phosphate. 1-(2-Carboxyphenylamino)-1-deoxy-D-ribulose 5-phosphate <=> Indoleglycerol phosphate + CO2 + H2O (R03508, EC 4.1.1.48). Catalysed by indole-3-glycerol phosphate synthase: trpC (GPOL_c27060).
5. Indoleglycerol phosphate => L-Tryptophan. L-Serine + Indoleglycerol phosphate <=> L-Tryptophan + D-Glyceraldehyde 3-phosphate + H2O (R02722, EC 4.2.1.20). Catalysed by tryptophan synthase alpha chain: trpA (GPOL_c27040); tryptophan synthase beta chain: trpB (GPOL_c27050); tryptophan synthase beta chain: GPOL_c49550.

## Reaction sequence 14
1. Chorismate <=> Prephenate (R01715, EC 5.4.99.5). Catalysed by chorismate mutase: GPOL_c38420.
2. Prephenate => Phenylpyruvate. Prephenate <=> Phenylpyruvate + H2O + CO2 (R01373, EC 4.2.1.51). Catalysed by prephenate dehydratase: pheA (GPOL_c03770).
3. Phenylpyruvate => L-Phenylalanine. L-Phenylalanine + 2-Oxoglutarate <=> Phenylpyruvate + L-Glutamate (R00694, EC 2.6.1.9). Catalysed by histidinol-phosphate aminotransferase: GPOL_c23280, hisC1, hisC2, GPOL_c44600, GPOL_c47740.

## Reaction sequence 15
1. Chorismate => Prephenate. Reaction R01715 (GPOL_c38420), as in step 1 of reaction sequence 14.
2. Prephenate => 3-(4-Hydroxyphenyl)pyruvate. Prephenate + NAD+ <=> 3-(4-Hydroxyphenyl)pyruvate + CO2 + NADH + H+ (R01728, EC 1.3.1.12). Catalysed by prephenate dehydrogenase: GPOL_c47560.
3. 3-(4-Hydroxyphenyl)pyruvate => L-Tyrosine. L-Tyrosine + 2-Oxoglutarate <=> 3-(4-Hydroxyphenyl)pyruvate + L-Glutamate (R00734, EC 2.6.1.9). Catalysed by histidinol-phosphate aminotransferase: GPOL_c23280, hisC1, hisC2, GPOL_c44600, GPOL_c47740.

## Reaction sequence 16 (genes listed for only part of it)
1. Pyruvate => (R)-2-Methylmalate. Reaction R07399. No gene is listed for this step.
2. (R)-2-Methylmalate => 2-Methylmaleate. (R)-2-Methylmalate <=> 2-Methylmaleate + H2O (R03896, EC 4.2.1.35). Catalysed by 3-isopropylmalate/(R)-2-methylmalate dehydratase large subunit: leuC (GPOL_c29940); 3-isopropylmalate/(R)-2-methylmalate dehydratase small subunit: leuD (GPOL_c29930).
3. 2-Methylmaleate => D-erythro-3-Methylmalate. 2-Methylmaleate + H2O <=> D-erythro-3-Methylmalate (R03898, EC 4.2.1.35). Catalysed by 3-isopropylmalate/(R)-2-methylmalate dehydratase large subunit: leuC; 3-isopropylmalate/(R)-2-methylmalate dehydratase small subunit: leuD.
4. D-erythro-3-Methylmalate => 2-Oxobutanoate. 2-Oxobutanoate + CO2 + NADH + H+ <=> D-erythro-3-Methylmalate + NAD+ (R00994, EC 1.1.1.85). Catalysed by 3-isopropylmalate dehydrogenase: leuB1 (GPOL_c26430), leuB2 (GPOL_c30050).

## Reaction sequence 17 (genes listed for only part of it)
1. D-Ribulose 5-phosphate + Formaldehyde <=> D-arabino-Hex-3-ulose 6-phosphate. Reaction R05338. No gene is listed for this step.
2. D-arabino-Hex-3-ulose 6-phosphate <=> D-Fructose 6-phosphate. Reaction R05339. No gene is listed for this step.
3. D-Fructose 6-phosphate <=> D-Fructose 1,6-bisphosphate. ATP + D-Fructose 6-phosphate <=> ADP + D-Fructose 1,6-bisphosphate (R00756, EC 2.7.1.11). Catalysed by 6-phosphofructokinase 2: GPOL_c38350; ATP-dependent phosphofructokinase / diphosphate-dependent phosphofructokinase: pfp (GPOL_c30220).
4. D-Fructose 1,6-bisphosphate <=> D-Glyceraldehyde 3-phosphate. D-Fructose 1,6-bisphosphate <=> Glycerone phosphate + D-Glyceraldehyde 3-phosphate (R01068, EC 4.1.2.13). Catalysed by fructose-bisphosphate aldolase, class II: fba (GPOL_c43890).

## Further reactions
- L-Threonine => 2-Oxobutanoate. L-Threonine <=> 2-Oxobutanoate + Ammonia (R00996, EC 4.3.1.19). Catalysed by threonine dehydratase: ilvA1 (GPOL_c15010), GPOL_c16370, ilvA2 (GPOL_c27490).
- L-Methionine => S-Adenosyl-L-methionine. Orthophosphate + Diphosphate + S-Adenosyl-L-methionine <=> ATP + L-Methionine + H2O (R00177, EC 2.5.1.6). Catalysed by S-adenosylmethionine synthetase: metK (GPOL_c22550).
- S-Adenosyl-L-homocysteine => S-Ribosyl-L-homocysteine. S-Adenosyl-L-homocysteine + H2O <=> S-Ribosyl-L-homocysteine + Adenine (R00194, EC 3.2.2.9). Catalysed by adenosylhomocysteine nucleosidase: GPOL_c32120.
- O-Phospho-L-homoserine => L-Threonine. O-Phospho-L-homoserine + H2O <=> L-Threonine + Orthophosphate (R01466, EC 4.2.3.1). Catalysed by threonine synthase: thrC (GPOL_c17910).
- L-Arogenate => L-Phenylalanine. L-Arogenate <=> L-Phenylalanine + H2O + CO2 (R00691, EC 4.2.1.51). Catalysed by prephenate dehydratase: pheA.
- O-Acetyl-L-serine + Hydrogen sulfide => L-Cysteine. O-Acetyl-L-serine + Hydrogen sulfide <=> L-Cysteine + Acetate (R00897, EC 2.5.1.47). Catalysed by cysteine synthase: GPOL_c10800.
- L-Serine + L-Homocysteine => L-Cystathionine. L-Serine + L-Homocysteine <=> L-Cystathionine + H2O (R01290, EC 4.2.1.22). Catalysed by cystathionine beta-synthase: cysB (GPOL_c14990).
- D-Ribose 5-phosphate => 5-Phospho-alpha-D-ribose 1-diphosphate. ATP + D-Ribose 5-phosphate <=> AMP + 5-Phospho-alpha-D-ribose 1-diphosphate (R01049, EC 2.7.6.1). Catalysed by ribose-phosphate pyrophosphokinase: prs (GPOL_c13730).
- L-Aspartate 4-semialdehyde => L-2,4-Diaminobutanoate. L-Glutamate + L-Aspartate 4-semialdehyde <=> 2-Oxoglutarate + L-2,4-Diaminobutanoate (R06977, EC 2.6.1.76). Catalysed by diaminobutyrate-2-oxoglutarate transaminase: ectB (GPOL_c19660).
- Pyruvate => Oxaloacetate. ATP + Pyruvate + HCO3- <=> ADP + Orthophosphate + Oxaloacetate (R00344, EC 6.4.1.1). Catalysed by pyruvate carboxylase: pyc (GPOL_c17050).
- 3-Methyl-2-oxobutanoic acid => alpha-Isopropylmalate. alpha-Isopropylmalate + CoA <=> Acetyl-CoA + 3-Methyl-2-oxobutanoic acid + H2O (R01213, EC 2.3.3.13). Catalysed by 2-isopropylmalate synthase: leuA (GPOL_c06600).
- alpha-Isopropylmalate => (2R,3S)-3-Isopropylmalate. (2R,3S)-3-Isopropylmalate <=> alpha-Isopropylmalate (R10170, EC 4.2.1.33). Catalysed by 3-isopropylmalate/(R)-2-methylmalate dehydratase large subunit: leuC; 3-isopropylmalate/(R)-2-methylmalate dehydratase small subunit: leuD.
- (2R,3S)-3-Isopropylmalate => 4-Methyl-2-oxopentanoate. (2R,3S)-3-Isopropylmalate + NAD+ <=> 4-Methyl-2-oxopentanoate + CO2 + NADH + H+ (R10052, EC 1.1.1.85). Catalysed by 3-isopropylmalate dehydrogenase: leuB1, leuB2.
- L-Aspartate => L-Asparagine. ATP + L-Aspartate + L-Glutamine + H2O <=> AMP + Diphosphate + L-Asparagine + L-Glutamate (R00578, EC 6.3.5.4). Catalysed by asparagine synthase (glutamine-hydrolysing): asnB1 (GPOL_c13700), asnB2 (GPOL_c28220), GPOL_c36200.
- L-Glutamate => L-Glutamine. ATP + L-Glutamate + Ammonia <=> ADP + Orthophosphate + L-Glutamine (R00253, EC 6.3.1.2). Catalysed by glutamine synthetase: GPOL_c00460, glnA1 (GPOL_c28410), glnA2 (GPOL_c28480), glnN (GPOL_c38720).
- L-Glutamine => L-Glutamate. 2 L-Glutamate + NADP+ <=> L-Glutamine + 2-Oxoglutarate + NADPH + H+ (R00114, EC 1.4.1.13). Catalysed by glutamate synthase (NADPH) large chain: gltB1 (GPOL_c03080), GPOL_c17960, gltB3 (GPOL_c27020); glutamate synthase (NADPH) small chain: gltD (GPOL_c03090), gltB2 (GPOL_c27010).
- L-Threonine <=> Glycine. L-Threonine <=> Glycine + Acetaldehyde (R00751, EC 4.1.2.48). Catalysed by threonine aldolase: GPOL_174p00530.
- Glycine <=> L-Serine. 5,10-Methylenetetrahydrofolate + Glycine + H2O <=> Tetrahydrofolate + L-Serine (R00945, EC 2.1.2.1). Catalysed by glycine hydroxymethyltransferase: glyA1 (GPOL_c15480), glyA2 (GPOL_c18010).
- L-Serine => Pyruvate. L-Serine <=> Pyruvate + Ammonia (R00220, EC 4.3.1.19). Catalysed by threonine dehydratase: ilvA1, GPOL_c16370, ilvA2.
- 2-Oxoglutarate <=> L-Glutamate. L-Alanine + 2-Oxoglutarate <=> Pyruvate + L-Glutamate (R00258, EC 2.6.1.2). Catalysed by alanine-synthesizing transaminase: GPOL_c46280.
- (S)-1-Pyrroline-5-carboxylate => L-Proline. L-Proline + NAD+ <=> (S)-1-Pyrroline-5-carboxylate + NADH + H+ (R01248, EC 1.5.1.2). Catalysed by pyrroline-5-carboxylate reductase: proC.
- O-Phospho-L-serine => L-Cysteine. O-Phospho-L-serine + Hydrogen sulfide <=> L-Cysteine + Orthophosphate (R07274, EC 2.5.1.47). Catalysed by cysteine synthase: GPOL_c10800.
- L-Histidinol => L-Histidine. L-Histidinol + 2 NAD+ + H2O <=> L-Histidine + 2 NADH + 2 H+ (R01158, EC 1.1.1.23). Catalysed by histidinol dehydrogenase: hisD.
- L-Leucine <=> 4-Methyl-2-oxopentanoate. L-Leucine + 2-Oxoglutarate <=> 4-Methyl-2-oxopentanoate + L-Glutamate (R01090, EC 2.6.1.42). Catalysed by branched-chain amino acid aminotransferase: ilvE.

Name of this pathway: Biosynthesis of amino acids - Gordonia polyisoprenivorans
KEGG pathway gpo01230
Class: Pathway map

## Modules complete in this genome
- Valine/isoleucine biosynthesis, pyruvate => valine / 2-oxobutanoate => isoleucine (M00019)
- Serine biosynthesis, glycerate-3P => serine (M00020)
- Shikimate pathway, phosphoenolpyruvate + erythrose-4P => chorismate (M00022)
- Histidine biosynthesis, PRPP => histidine (M00026)
- Ornithine biosynthesis, glutamate => ornithine (M00028)
- Ectoine biosynthesis, aspartate => ectoine (M00033)
- Citrate cycle, first carbon oxidation, oxaloacetate => 2-oxoglutarate (M00010)
- Glycolysis, core module involving three-carbon compounds (M00002)
- PRPP biosynthesis, ribose-5P => PRPP (M00005)
- Pentose phosphate pathway, non-oxidative phase, fructose-6P => ribose-5P (M00007)
- Proline biosynthesis, glutamate => proline (M00015)
- Lysine biosynthesis, succinyl-DAP pathway, aspartate => lysine (M00016)
- Methionine biosynthesis, aspartate => homoserine => methionine (M00017)
- Threonine biosynthesis, aspartate => homoserine => threonine (M00018)
- Isoleucine biosynthesis, threonine => 2-oxobutanoate => isoleucine (M00570)
- Leucine biosynthesis, 2-oxoisovalerate => 2-oxoisocaproate (M00432)
- Arginine biosynthesis, ornithine => arginine (M00844)
